One subsystem of Serratia_liquefaciens_S38_bc38__testmultiplegenomes_RAST_fbamodel_SEED_model (TheMEMOLab/SalmonMicrobialGenomeAtlas_SMGA), a genome-scale metabolic model of Serratia liquefaciens: 8 reactions and 10 genes.
The model file names no subsystems; reactions are grouped by the subsystem or pathway that their identifiers have in BiGG, VMH, KEGG or MetaCyc, so a group may be only a fragment of its pathway.

- NADH + H+ + Crotonyl-CoA → NAD + Butyryl-CoA in the cytosol_0. Butanoyl-CoA:(acceptor) 2,3-oxidoreductase (EC 1.3.1.44, 1.3.8.1), encoded by Serratia_liquefaciens_S38_bc38__testmultiplegenomes.RAST.CDS.951.
- L-Lysine + H+ → CO2 + Cadaverine in the cytosol_0. L lysine carboxy lyase cadaverine forming (EC 4.1.1.18), encoded by Serratia_liquefaciens_S38_bc38__testmultiplegenomes.RAST.CDS.4085 or Serratia_liquefaciens_S38_bc38__testmultiplegenomes.RAST.CDS.4091.
- NADPH + O2 + L-Lysine → H2O + NADP + N6-Hydroxy-L-lysine in the cytosol_0. L-lysine,NADPH:oxygen oxidoreductase (6-hydroxylating) (EC 1.14.13.59), encoded by (Serratia_liquefaciens_S38_bc38__testmultiplegenomes.RAST.CDS.3015 or Serratia_liquefaciens_S38_bc38__testmultiplegenomes.RAST.CDS.376 or Serratia_liquefaciens_S38_bc38__testmultiplegenomes.RAST.CDS.2169) or (Serratia_liquefaciens_S38_bc38__testmultiplegenomes.RAST.CDS.376 or Serratia_liquefaciens_S38_bc38__testmultiplegenomes.RAST.CDS.2169 or Serratia_liquefaciens_S38_bc38__testmultiplegenomes.RAST.CDS.3015).
- Acetyl-CoA + N6-Hydroxy-L-lysine → CoA + N6-Acetyl-N6-hydroxylysine in the cytosol_0. Acetyl-CoA:N6-hydroxy-L-lysine 6-acetyltransferase (EC 2.3.1.102), encoded by Serratia_liquefaciens_S38_bc38__testmultiplegenomes.RAST.CDS.2167 or Serratia_liquefaciens_S38_bc38__testmultiplegenomes.RAST.CDS.2167.
- ATP + N6-Acetyl-N6-hydroxylysine + 2-[2-({(1S)-5-[acetyl(hydroxy)amino]-1-carboxylatopentyl}amino)-2-oxoethyl]-2-hydroxysuccinate ⇌ PPi + AMP + 2 H+ + Aerobactin in the cytosol_0. N2-citryl-N6-acetyl-N6-hydroxy-L-lysine:N6-acetyl-N6-hydroxy-L-lysine ligase (AMP-forming) (EC 6.3.2.39), encoded by Serratia_liquefaciens_S38_bc38__testmultiplegenomes.RAST.CDS.2168.
- ATP + Citrate + N6-Acetyl-N6-hydroxylysine ⇌ PPi + AMP + 2 H+ + 2-[2-({(1S)-5-[acetyl(hydroxy)amino]-1-carboxylatopentyl}amino)-2-oxoethyl]-2-hydroxysuccinate in the cytosol_0. citrate:N6-acetyl-N6-hydroxy-L-lysine ligase (AMP-forming) (EC 6.3.2.38), encoded by Serratia_liquefaciens_S38_bc38__testmultiplegenomes.RAST.CDS.2166.
- 2-Oxo-6-aminocaproate → H2O + H+ + delta1-Piperideine-2-carboxylate in the cytosol_0. 6-Amino-2-oxohexanoate cyclation, encoded by unknown gene.
- L-Lysine ⇌ L-beta-Lysine in the cytosol_0. L-Lysine 2,3-aminomutase (EC 5.4.3.2), encoded by Serratia_liquefaciens_S38_bc38__testmultiplegenomes.RAST.CDS.2697.

Subsystem: Lysine degradation